One subsystem of AGORA2 Enterococcus faecium E2039, a genome-scale metabolic model of Enterococcus faecium E2039, version 2.01: 5 reactions and 6 genes.

1. 3-Hydroxy-L-Tyrosine Carboxy-Lyase, EC 4.1.1.28
   L-dopa + proton -> Carbon dioxide + Dopamine  (cytosol)
   Genes: 1138917.3.1354.peg
   MetaNetX MNXR94896

2. prephenate dehydrogenase, EC 1.3.1.12
   Nicotinamide adenine dinucleotide + Prephenate -> 3-(4-hydroxyphenyl)pyruvate + Carbon dioxide + Nicotinamide adenine dinucleotide - reduced  (cytosol)
   Genes: 1138917.3.376_15.peg
   MetaNetX MNXR4402

3. Tyrosine Transaminase, EC 2.6.1.1, 2.6.1.5, 2.6.1.57, 2.6.1.9
   2-Oxoglutarate + L-tyrosine <-> 3-(4-hydroxyphenyl)pyruvate + L-glutamate  (cytosol)
   Genes: 1138917.3.1536_21.peg or 1138917.3.1734_21.peg or 1138917.3.23_21.peg
   KEGG R00734; MetaNetX MNXR105000

4. PrephenateNADP+ oxidoreductase(decarboxylating), EC 1.3.1.13
   Nicotinamide adenine dinucleotide phosphate + Prephenate -> 3-(4-hydroxyphenyl)pyruvate + Carbon dioxide + Nicotinamide adenine dinucleotide phosphate - reduced  (cytosol)
   Genes: OKA_RS08455
   MetaNetX MNXR4403

5. L-Tyrosine Carboxy-Lyase, EC 4.1.1.25, 4.1.1.28
   proton + L-tyrosine -> Carbon dioxide + Tyramine  (cytosol)
   Genes: 1138917.3.1354.peg
   KEGG R00736; MetaNetX MNXR104990

Genes: 1138917.3.1354.peg, 1138917.3.376_15.peg, OKA_RS08455, 1138917.3.1536_21.peg, 1138917.3.1734_21.peg, 1138917.3.23_21.peg

Subsystem: Tyrosine metabolism